626522.3 (emmamglass/bacterialvaginosis_interactions): Lysine biosynthesis
Organism: Alloprevotella tannerae ATCC 51259
9 reactions and 11 genes.
The model file names no subsystems; reactions are grouped by the subsystem or pathway that their identifiers have in BiGG, VMH, KEGG or MetaCyc, so a group may be only a fragment of its pathway.
Gene identifiers with a prefix, such as sda:GGS_0373, appear to be sequence matches in KEGG and can belong to other species.

- N-Succinyl-L-2,6-diaminopimelate + H2O <=> LL-2,6-Diaminopimelate + Succinate in the cytosol. N-Succinyl-LL-2,6-diaminoheptanedioate amidohydrolase (EC 3.5.1.18), encoded by sda:GGS_0373.
- 2-Oxoglutarate + LL-2,6-Diaminopimelate => H2O + L-Glutamate + H+ + tetrahydrodipicolinate in the cytosol. Ll-Dap Aminotransferase (EC 2.6.1.83), encoded by bfs:BF9343_2584.
- 2-Oxoglutarate + L-2-Aminoadipate <=> 2-Oxoadipate + L-Glutamate in the cytosol. 2-Aminoadipic Aminotransferase (EC 2.6.1.39), encoded by cst:CLOST_1932.
- tetrahydrodipicolinate + NAD <=> Dihydrodipicolinate + NADH + H+ in the cytosol. (S)-2,3,4,5-tetrahydropyridine-2,6-dicarboxylate:NAD(P)+ oxidoreductase (EC 1.3.1.26), encoded by peo:AS203_00085.
- NADP + tetrahydrodipicolinate <=> NADPH + H+ + Dihydrodipicolinate in the cytosol. (S)-2,3,4,5-tetrahydropyridine-2,6-dicarboxylate:NAD(P)+ oxidoreductase (EC 1.3.1.26), encoded by peo:AS203_00085.
- LL-2,6-Diaminopimelate <=> meso-2,6-Diaminopimelate in the cytosol. DAPE (EC 5.1.1.7), encoded by bdo:EL88_07310.
- meso-2,6-Diaminopimelate + ATP + UDP-N-acetylmuramoyl-L-alanyl-D-glutamate => UDP-N-acetylmuramoyl-L-alanyl-D-gamma-glutamyl-meso-2-6-diaminopimelate + ADP + Phosphate + H+ in the cytosol. Udp-N-Acetylmuramoyl-L-Alanyl-D-Glutamate:(L)-Meso-2,6-Diaminoheptanedioate Gamma-Ligase (Adp-Forming) (EC 6.3.2.13), encoded by smur:BWP33_05770 or alq:C7Y71_009310.
- Ala-Ala + UDP-N-acetylmuramoyl-L-alanyl-D-gamma-glutamyl-meso-2-6-diaminopimelate + ATP <=> UDP-N-acetylmuramoyl-L-alanyl-D-glutamyl-6-carboxy-L-lysyl-D-alanyl- D-alanine + ADP + Phosphate + H+ in the cytosol. UDP-N-acetylmuramoyl-L-alanyl-D-glutamyl-meso-2,6-diaminopimeloyl-D-alanyl-D-alanine synthetase (EC 6.3.2.10, 6.3.2.15), encoded by alq:C7Y71_010110 or hmo:HM1_1592 or net:Neut_0908.
- Saccharopine + H2O + NAD <=> L-Lysine + NADH + 2-Oxoglutarate + H+ in the cytosol. N6-(L-1,3-Dicarboxypropyl)-L-Lysine:Nad+ Oxidoreductase (L-Lysine-Forming) (EC 1.5.1.7), encoded by alq:C7Y71_003980.

Genes: cst:CLOST_1932, alq:C7Y71_010110, hmo:HM1_1592, net:Neut_0908, smur:BWP33_05770, alq:C7Y71_009310, sda:GGS_0373, peo:AS203_00085, bfs:BF9343_2584, bdo:EL88_07310, alq:C7Y71_003980